One subsystem of Carnobacterium_maltaromaticum_A41_bc85__testmultiplegenomes.RAST.fbamodel (TheMEMOLab/SalmonMicrobialGenomeAtlas_SMGA), a genome-scale metabolic model of Carnobacterium maltaromaticum: 18 reactions and 8 genes.
The model file names no subsystems; reactions are grouped by the subsystem or pathway that their identifiers have in BiGG, VMH, KEGG or MetaCyc, so a group may be only a fragment of its pathway.

1. ATP:cob(I)yrinic acid-a,c-diamide Cobeta-adenosyltransferase, EC 2.5.1.17
   ATP + H+ + Cob(I)yrinate diamide -> Triphosphate + Adenosyl cobyrinate diamide  (cytosol_0)
   Genes: Carnobacterium_maltaromaticum_A41_bc85__testmultiplegenomes.RAST.CDS.532 or Carnobacterium_maltaromaticum_A41_bc85__testmultiplegenomes.RAST.CDS.551

2. (S)-4-Amino-5-oxopentanoate 4,5-aminomutase, EC 5.4.3.8
   5-Aminolevulinate <-> L-Glutamate1-semialdehyde  (cytosol_0)
   Genes: Carnobacterium_maltaromaticum_A41_bc85__testmultiplegenomes.RAST.CDS.2354 or Carnobacterium_maltaromaticum_A41_bc85__testmultiplegenomes.RAST.CDS.2352 or Carnobacterium_maltaromaticum_A41_bc85__testmultiplegenomes.RAST.CDS.2353 or Carnobacterium_maltaromaticum_A41_bc85__testmultiplegenomes.RAST.CDS.2860

3. ATP:cobinamide Cobeta-adenosyltransferase, EC 2.5.1.17
   ATP + H+ + Cobinamide -> Triphosphate + Adenosyl cobinamide  (cytosol_0)
   Genes: (Carnobacterium_maltaromaticum_A41_bc85__testmultiplegenomes.RAST.CDS.532 or Carnobacterium_maltaromaticum_A41_bc85__testmultiplegenomes.RAST.CDS.551) or (Carnobacterium_maltaromaticum_A41_bc85__testmultiplegenomes.RAST.CDS.532 or Carnobacterium_maltaromaticum_A41_bc85__testmultiplegenomes.RAST.CDS.551)

4. Adenosyl cobinamide kinase, EC 2.7.1.156
   Adenosyl cobinamide + ATP -> Adenosyl cobinamide phosphate + ADP + H+  (cytosol_0)
   Genes: unknown gene

5. Adenosyl cobinamide phosphate guanyltransferase, EC 2.7.7.62
   GTP + Adenosyl cobinamide phosphate -> PPi + H+ + Adenosylcobinamide-GDP  (cytosol_0)
   Genes: unknown gene

6. Adenosylcobalamin 5'-phosphate synthase, EC 2.7.8.26
   alpha-Ribazole + Adenosylcobinamide-GDP -> Calomide + GMP + H+  (cytosol_0)
   Genes: unknown gene

7. Protoporphyrinogen-IX:oxygen oxidoreductase, EC 1.3.3.4
   3 O2 + 2 ProtoporphyrinogenIX -> 6 H2O + 2 Protoporphyrin  (cytosol_0)
   Genes: Carnobacterium_maltaromaticum_A41_bc85__testmultiplegenomes.RAST.CDS.2701

8. protoheme ferro lyase protoporphyrin forming, EC 4.99.1.1
   Protoporphyrin + Fe2+ <-> Heme + 2 H+  (cytosol_0)
   Genes: Carnobacterium_maltaromaticum_A41_bc85__testmultiplegenomes.RAST.CDS.900

9. protoporphyrinogen oxidase, EC 1.3.3.4
   3 O2 + ProtoporphyrinogenIX <-> 3 H2O2 + Protoporphyrin  (cytosol_0)
   Genes: Carnobacterium_maltaromaticum_A41_bc85__testmultiplegenomes.RAST.CDS.2701

10. ATP:cob(I)alamin Co-beta-adenosyltransferase, EC 2.5.1.17
   ATP + Cbl -> Calomide + Triphosphate  (cytosol_0)
   Genes: Carnobacterium_maltaromaticum_A41_bc85__testmultiplegenomes.RAST.CDS.551 or Carnobacterium_maltaromaticum_A41_bc85__testmultiplegenomes.RAST.CDS.532

11. Nicotinate nucleotide dimethylbenzimidazole phospho D ribosyltransferase, EC 2.4.2.21
   Dimethylbenzimidazole + Nicotinate ribonucleotide -> alpha-Ribazole 5'-phosphate + H+ + Niacin  (cytosol_0)
   Genes: unknown gene

12. alpha-ribazole 5-phosphate phosphatase, EC 3.1.3.73
   alpha-Ribazole 5'-phosphate + H2O -> alpha-Ribazole + Phosphate  (cytosol_0)
   Genes: unknown gene

13. 5 aminolevulinate hydro lyase adding 5 aminolevulinate and cyclizing porphobilinogen forming, EC 4.2.1.24
   2 5-Aminolevulinate -> Porphobilinogen + H+ + 2 H2O  (cytosol_0)
   Genes: unknown gene

14. porphobilinogen 4 2 carboxyethyl 3 carboxymethylpyrrol 2 ylmethyltransferase hydrolysing, EC 2.5.1.61, 4.3.1.8
   H2O + 4 Porphobilinogen -> 4 NH3 + Hydroxymethylbilane  (cytosol_0)
   Genes: unknown gene

15. Hydroxymethylbilane hydro-lyase(cyclizing), EC 4.2.1.75
   Hydroxymethylbilane -> UroporphyrinogenIII + H2O  (cytosol_0)
   Genes: unknown gene

16. S-Adenosyl-L-methionine:uroporphyrin-III C-methyltransferase, EC 2.1.1.107
   2 S-Adenosyl-L-methionine + UroporphyrinogenIII -> Precorrin 2 + H+ + 2 S-Adenosyl-homocysteine  (cytosol_0)
   Genes: unknown gene

17. S-Adenosyl-L-methionine:uroporphyrin-III C-methyltransferase, EC 1.3.1.76
   Precorrin 2 + NAD -> NADH + Sirohydrochlorin + 2 H+  (cytosol_0)
   Genes: unknown gene

18. S-Adenosyl-L-methionine:uroporphyrin-III C-methyltransferase, EC 4.99.1.4
   Sirohydrochlorin + Fe2+ -> 2 H+ + Siroheme  (cytosol_0)
   Genes: unknown gene

Genes: Carnobacterium_maltaromaticum_A41_bc85__testmultiplegenomes.RAST.CDS.900, Carnobacterium_maltaromaticum_A41_bc85__testmultiplegenomes.RAST.CDS.532, Carnobacterium_maltaromaticum_A41_bc85__testmultiplegenomes.RAST.CDS.551, Carnobacterium_maltaromaticum_A41_bc85__testmultiplegenomes.RAST.CDS.2354, Carnobacterium_maltaromaticum_A41_bc85__testmultiplegenomes.RAST.CDS.2352, Carnobacterium_maltaromaticum_A41_bc85__testmultiplegenomes.RAST.CDS.2353, Carnobacterium_maltaromaticum_A41_bc85__testmultiplegenomes.RAST.CDS.2860, Carnobacterium_maltaromaticum_A41_bc85__testmultiplegenomes.RAST.CDS.2701

Subsystem: Porphyrin and chlorophyll metabolism